Pathway: Nucleotide excision repair - Methanosarcina mazei S-6
KEGG pathway mmj03420
Organism: Methanosarcina mazei S-6 (Prokaryotes > Archaea > Methanobacteriota > Methanosarcina)
Genes are placed on KEGG's reference pathway by orthology. The organism may not use every step.
Class: Genetic Information Processing > Replication and repair

Nucleotide excision repair (NER) is a mechanism to recognize and repair bulky DNA damage caused by compounds, environmental carcinogens, and exposure to UV-light. In humans hereditary defects in the NER pathway are linked to at least three diseases: xeroderma pigmentosum (XP), Cockayne syndrome (CS), and trichothiodystrophy (TTD). The repair of damaged DNA involves at least 30 polypeptides within two different sub-pathways of NER known as transcription-coupled repair (TCR-NER) and global genome repair (GGR-NER). TCR refers to the expedited repair of lesions located in the actively transcribed strand of genes by RNA polymerase II (RNAP II). In GGR-NER the first step of damage recognition involves XPC-hHR23B complex together with XPE complex (in prokaryotes, uvrAB complex). The following steps of GGR-NER and TCR-NER are similar.

Genes
* MSMAS_1395: Excinuclease ABC subunit A [K03701]
* MSMAS_1397: Excinuclease ABC subunit B [K03702]
* MSMAS_1396: Excinuclease ABC subunit C [K03703]
* MSMAS_1109: ATP-dependent DNA helicase UvrD/PcrA [K03657; EC 5.6.2.4]
* MSMAS_1159: ATP-dependent DNA helicase pcrA [K03657; EC 5.6.2.4]
* MSMAS_3082: DNA repair helicase [K10844; EC 5.6.2.3]
* MSMAS_0015: Replication factor A (ssDNA-binding protein) [K07466]
* MSMAS_3265: DNA polymerase sliding clamp protein PCNA [K04802]
* MSMAS_1993: ATP-dependent DNA ligase [K10747; EC 6.5.1.1, 6.5.1.6, 6.5.1.7]
